One subsystem of AGORA2 Staphylococcus aureus 930918 3, a genome-scale metabolic model of Staphylococcus aureus 930918 3, version 2.01: 11 reactions and 12 genes.

1. 3-deoxy-D-arabino-heptulosonate 7-phosphate synthetase, EC 4.1.2.15
   D-Erythrose 4-phosphate + Water + Phosphoenolpyruvate → 2-Dehydro-3-deoxy-D-arabino-heptonate 7-phosphate + hydrogenphosphate  (cytosol)
   Genes: unknown genes and SA930_RS04270

2. 3-dehydroquinate synthase, EC 4.2.3.4
   2-Dehydro-3-deoxy-D-arabino-heptonate 7-phosphate → 3-Dehydroquinate + hydrogenphosphate  (cytosol)
   Genes: SA930_RS03295

3. 3-dehydroquinate dehydratase, irreversible, EC 4.2.1.10
   3-Dehydroquinate → 3-Dehydroshikimate + Water  (cytosol)
   Genes: SA930_RS13875

4. shikimate dehydrogenase, EC 1.1.1.25
   3-Dehydroshikimate + proton + Nicotinamide adenine dinucleotide phosphate - reduced ⇌ Nicotinamide adenine dinucleotide phosphate + Shikimate  (cytosol)
   Genes: SA930_RS00930

5. shikimate kinase, EC 2.7.1.71
   ATP + Shikimate → ADP + proton + Shikimate 5-phosphate  (cytosol)
   Genes: 452948.4.239_1.peg

6. 3-phosphoshikimate 1-carboxyvinyltransferase, EC 2.5.1.19
   Phosphoenolpyruvate + Shikimate 5-phosphate ⇌ 5-O-(1-Carboxyvinyl)-3-phosphoshikimate + hydrogenphosphate  (cytosol)
   Genes: 452948.4.628_6.peg

7. chorismate synthase, EC 4.2.3.5
   5-O-(1-Carboxyvinyl)-3-phosphoshikimate → chorismate + hydrogenphosphate  (cytosol)
   Genes: 452948.4.630_9.peg

8. chorismate mutase, EC 5.4.99.5
   chorismate → Prephenate  (cytosol)
   Genes: 452948.4.815_10.peg

9. L-arogenate:2-oxoglutarate aminotransferase, EC 2.6.1.57
   L-Arogenate + Oxaloacetate ⇌ L-aspartate + Prephenate  (cytosol)
   Genes: 452948.4.1191_21.peg or 452948.4.2021_17.peg or 452948.4.2453_21.peg

10. prephenate dehydratase, EC 4.2.1.51
   proton + Prephenate → Carbon dioxide + Water + keto-phenylpyruvate  (cytosol)
   Genes: 452948.4.2039_13.peg

11. Phenylalanine Transaminase, EC 2.6.1.1, 2.6.1.42, 2.6.1.5, 2.6.1.57, 2.6.1.58, 2.6.1.9
   2-Oxoglutarate + L-phenylalanine ⇌ L-glutamate + keto-phenylpyruvate  (cytosol)
   Genes: 452948.4.1191_21.peg or 452948.4.2021_17.peg or 452948.4.2453_21.peg

Genes: 452948.4.815_10.peg, 452948.4.630_9.peg, SA930_RS04270, SA930_RS03295, SA930_RS13875, 452948.4.1191_21.peg, 452948.4.2021_17.peg, 452948.4.2453_21.peg, 452948.4.2039_13.peg, 452948.4.628_6.peg, SA930_RS00930, 452948.4.239_1.peg

Subsystem: Phenylalanine metabolism